Organism: Mus musculus
Category: Metabolic
Propagated by homology from PW037400

Reactions and transport
1. NADH + Dihydroxyacetone phosphate + Hydrogen Ion => NAD + Glycerol 3-phosphate; enzyme: Glycerol-3-phosphate dehydrogenase [NAD(+)], cytoplasmic (Gpd1)
2. Docosanoyl-CoA + Glycerol 3-phosphate => Coenzyme A + LPA(22:0/0:0); enzyme: Glycerol-3-phosphate acyltransferase 1, mitochondrial (Gpam)
3. Transport: LPA(22:0/0:0) [Mitochondrial Outer Membrane] => LPA(22:0/0:0) [Endoplasmic Reticulum Membrane]
4. Isododecanoyl-CoA + LPA(22:0/0:0) => Coenzyme A + PA(22:0/i-12:0); enzyme: 1-acyl-sn-glycerol-3-phosphate acyltransferase beta (Agpat2)
5. Water + PA(22:0/i-12:0) => DG(22:0/i-12:0/0:0) + Phosphate; enzyme: Phosphatidate phosphatase LPIN1 (Lpin1)
6. DG(22:0/i-12:0/0:0) + Isotetradecanoyl-CoA => Coenzyme A + TG(22:0/i-12:0/i-14:0); enzyme: Diacylglycerol O-acyltransferase 1 (Dgat1)

Linked pathways
Glycolysis via Dihydroxyacetone phosphate

Proteins
Diacylglycerol O-acyltransferase 1 (Dgat1, Q9Z2A7); Glycerol-3-phosphate acyltransferase 1, mitochondrial (Gpam, Q61586); Phosphatidate phosphatase LPIN1 (Lpin1, Q91ZP3); 1-acyl-sn-glycerol-3-phosphate acyltransferase beta (Agpat2, Q8K3K7); Glycerol-3-phosphate dehydrogenase [NAD(+)], cytoplasmic (Gpd1, P13707)

Metabolites
Coenzyme A; DG(22:0/i-12:0/0:0); Dihydroxyacetone phosphate; Docosanoyl-CoA; Glycerol 3-phosphate; Hydrogen Ion; Isododecanoyl-CoA; Isotetradecanoyl-CoA; LPA(22:0/0:0); NAD; NADH; PA(22:0/i-12:0); Phosphate; TG(22:0/i-12:0/i-14:0); Water

Summary
A triglyceride (TG, triacylglycerol, TAG, or triacylglyceride) is an ester derived from glycerol and three fatty acids. Triglycerides are the main constituents of body fat in humans and other animals, as well as vegetable fat. They are also present in the blood to enable the bidirectional transference of adipose fat and blood glucose from the liver, and are a major component of human skin oils (Wikipedia). De novo biosynthesis of triglycerides is also known as the phosphatidic acid pathway, and it is mainly associated with the liver and adipose tissue. All membrane-localized enzymes are coloured dark green in the image. First, dihydroxyacetone phosphate (or glycerone phosphate) from glycolysis is used by the cytosolic enzyme glycerol-3-phosphate dehydrogenase [NAD(+)] to synthesize sn-glycerol 3-phosphate. Second, the mitochondrial outer membrane enzyme glycerol-3-phosphate acyltransferase esterifies an acyl-group to the sn-1 position of sn-glycerol 3-phosphate to form 1-acyl-sn-glycerol 3-phosphate (lysophosphatidic acid or LPA). The next three steps are localized to the endoplasmic reticulum membrane. The enzyme 1-acyl-sn-glycerol-3-phosphate acyltransferase converts LPA into phosphatidic acid (1,2-diacyl-sn-glycerol 3-phosphate) by esterifying an acyl-group to the sn-2 position of the glycerol backbone. Next, magnesium-dependent phosphatidate phosphatase catalyzes the conversion of phosphatidic acid into diacylglycerol. Last, the enzyme diacylglycerol O-acyltransferase synthesizes triacylglycerol from diacylglycerol and a fatty acyl-CoA.

References
PMID 8944226

Pathway: De Novo Triacylglycerol Biosynthesis TG(22:0/i-12:0/i-14:0) (SMP0102678, PW103718)